One subsystem of Path2Models BMID000000140975, a genome-scale metabolic model of Thermosynechococcus elongatus (strain BP-1): 2 reactions and 2 genes.
The model assigns no subsystems; reactions are grouped by the KEGG pathway of their KEGG reaction, so a group may be only a fragment of its pathway. Arrows are two-way because the pipeline did not curate directions.

reaction | equation | compartment | EC | gene rule | PMID
D-Ribulose-5-phosphate 3-epimerase | D-xylulose 5-phosphate(2-) <-> D-ribulose 5-phosphate(2-) | intracellular | 5.1.3.1 | tll2369 | -
UDP-glucose:NAD+ 6-oxidoreductase | H2O + UDP-D-glucose(2-) + 2 NAD(+) <-> 3 H(+) + 2 NADH(2-) + UDP-alpha-D-glucuronate(3-) | intracellular | 1.1.1.22 | tll0664 | -

Subsystem: Pentose and glucuronate interconversions